L-glutamate degradation XI (reductive Stickland reaction) in an organism or community that the file does not name
Subsystem of filtered-Reactions.tbl (DriesClose/Validation-PaRMMoSaHN), a genome-scale metabolic model of an organism or community that the file does not name. It holds 9 reactions and 13 genes.

1. (S)-alpha-hydroxyglutarate dehydrogenase (rxn10432_c0), EC 1.1.1.399
   NAD + (S)-2-Hydroxyglutarate <-> H+ + NADH + 2-Oxoglutarate  (cytosol)
   Genes: HFBJIN_25225
   MetaNetX MNXR95630

2. rxn11732 (rxn11732_c0), EC 1.1.1.399
   NAD + 2-Hydroxyglutarate <-> H+ + NADH + 2-Oxoglutarate  (cytosol)
   Genes: HFBJIN_25225
   KEGG R08198; MetaNetX MNXR111769

3. KETOGLUTREDUCT-RXN (rxn15726_c0), EC 1.1.1.399
   NAD + (R)-2-Hydroxyglutarate <-> H+ + NADH + 2-Oxoglutarate  (cytosol)
   Genes: HFBJIN_25225

4. Butyryl-CoA dehydrogenase (Etf complex) (rxn90001_c0), EC 1.3.1.109
   2 NADH + Crotonyl-CoA + 2 Oxidizedferredoxin -> 2 NAD + Butyryl-CoA + 2 Reducedferredoxin  (cytosol)
   Genes: HFBJIN_01670 or HFBJIN_01735 or HFBJIN_10570 or HFBJIN_14935

5. Butanoyl-CoA:acetate CoA-transferase (rxn00875_c0), EC 2.8.3.1, 2.8.3.8
   Acetate + Butyryl-CoA <-> Acetyl-CoA + Butyrate  (cytosol)
   Genes: (HFBJIN_10585 or HFBJIN_17070 or HFBJIN_17395 or HFBJIN_19550 or HFBJIN_23095) and (HFBJIN_13680 or HFBJIN_15120 or HFBJIN_19625)
   KEGG R01179; MetaNetX MNXR106854

6. Acetoacetyl-CoA:acetate CoA-transferase (rxn00990_c0), EC 2.8.3.1, 2.8.3.8
   Acetate + Acetoacetyl-CoA <-> Acetyl-CoA + Acetoacetate  (cytosol)
   Genes: (HFBJIN_10585 or HFBJIN_17070 or HFBJIN_17395 or HFBJIN_19550 or HFBJIN_23095) and (HFBJIN_13680 or HFBJIN_15120 or HFBJIN_19625)
   KEGG R01359; MetaNetX MNXR95193

7. 3-hydroxy-5-oxohexanoyl-CoA:acetate CoA-transferase (rxn07623_c0), EC 2.8.3.1, 2.8.3.8
   H+ + Acetyl-CoA + 3-Hydroxy-5-oxohexanoate <-> Acetate + 3-Hydroxy-5-oxohexanoyl-CoA  (cytosol)
   Genes: (HFBJIN_10585 or HFBJIN_17070 or HFBJIN_17395 or HFBJIN_19550 or HFBJIN_23095) and (HFBJIN_13680 or HFBJIN_15120 or HFBJIN_19625)
   KEGG R07832; MetaNetX MNXR111417

8. Acyl-CoA:acetate CoA-transferase (rxn05833_c0), EC 2.8.3.1, 2.8.3.8
   Acetate + Acyl-CoA -> H+ + Acetyl-CoA + Alkanate  (cytosol)
   Genes: (HFBJIN_10585 or HFBJIN_17070 or HFBJIN_17395 or HFBJIN_19550 or HFBJIN_23095) and (HFBJIN_13680 or HFBJIN_15120 or HFBJIN_19625)
   KEGG R00393; MetaNetX MNXR106511

9. Acetyl-CoA:hexanoate-CoA transferase (rxn08733_c0), EC 2.8.3.1, 2.8.3.8
   Acetyl-CoA + Hexanoate <-> Acetate + Hexanoyl-CoA  (cytosol)
   Genes: (HFBJIN_10585 or HFBJIN_17070 or HFBJIN_17395 or HFBJIN_19550 or HFBJIN_23095) and (HFBJIN_13680 or HFBJIN_15120 or HFBJIN_19625)